Glutamate metabolism in Desulfovibrio desulfuricans subsp desulfuricans str ATCC 27774
Subsystem of EMBL GEMs Desulfovibrio desulfuricans subsp desulfuricans str ATCC 27774, a genome-scale metabolic model of Desulfovibrio desulfuricans subsp desulfuricans str ATCC 27774. It holds 6 reactions and 7 genes.
The model file names no subsystems; reactions are grouped by the subsystem or pathway that their identifiers have in BiGG, VMH, KEGG or MetaCyc, so a group may be only a fragment of its pathway.

1. Glutaminase (GLUNpp), EC 6.3.5.5
   L-Glutamine + H2O -> L-Glutamate + Ammonium  (periplasm)
   Genes: WP_015939338.1

2. Glutamine synthetase (GLNS), EC 6.3.1.2
   ATP + L-Glutamate + Ammonium -> ADP + L-Glutamine + H+ + Phosphate  (cytosol)
   Genes: WP_012625217.1

3. Glutaminase (GLUN), EC 6.3.5.5
   L-Glutamine + H2O -> L-Glutamate + Ammonium  (cytosol)
   Genes: WP_012623700.1

4. Glutamate Decarboxylase (GLUDC), EC 4.1.1.15
   L-Glutamate + H+ -> 4-Aminobutanoate + CO2  (cytosol)
   Genes: WP_012623697.1

5. Glutamate dehydrogenase (NADP) (GLUDy), EC 1.4.1.4
   L-Glutamate + H2O + NADP+ <-> 2-Oxoglutarate + H+ + NADPH + Ammonium  (cytosol)
   Genes: WP_012624781.1

6. Glutamate synthase (NADPH) (GLUSy), EC 1.4.1.13
   2-Oxoglutarate + L-Glutamine + H+ + NADPH -> 2 L-Glutamate + NADP+  (cytosol)
   Genes: WP_012624785.1 and WP_012625604.1

Genes: WP_012625217.1, WP_012623697.1, WP_012624781.1, WP_012623700.1, WP_015939338.1, WP_012624785.1, WP_012625604.1